Model Exported from COBRA Toolbox (emilpaulitz/PCM): Thiamine metabolism
Organism: an organism or community that the file does not name
16 reactions and 4 genes.

- Cysteine + [Enzyme]-cysteine ⇌ L-Alanine + [Enzyme]-S-sulfanylcysteine in the chloroplast. L-cysteine:[enzyme]-cysteine sulfurtransferase (EC 2.8.1.7), encoded by ATCol_0_1G17090.
- Adenosine 5-triphosphate + 5-phosphoribosyl-N-formyl glycineamidine → Adenosine 5-diphosphate + Orthophosphate + H+, proton + 5-Aminoimidazole ribonucleotide in the chloroplast. 2-Formamido-5-phospo-ribosyl acetamide cyclo-ligase (EC 6.3.3.1), no gene assigned.
- H+, proton + 4-Amino-5-hydroxymethyl-2-methylpyrimidine diphosphate + 4-Methyl-5-(2-phosphooxyethyl)thiazole → Diphosphate, Pyrophosphate + Thiamin monophosphate in the chloroplast. 2-methyl-4-amino-5-hydroxymethylpyrimidine-diphosphate:4-methyl-5-(2-phosphoethyl)-thiazole 2-methyl-4-aminopyridine-5-methenyltransferase (EC 2.5.1.3), encoded by At1g22940. Imported from aragem model, gpr from Uniprot
- 4-Amino-5-hydroxymethyl-2-methylpyrimidine diphosphate + 2-(2-Carboxy-4-methylthiazol-5-yl)ethyl phosphate ⇌ CO2, carbon dioxide + Diphosphate, Pyrophosphate + H+, proton + Thiamin monophosphate in the chloroplast. 2-methyl-4-amino-5-hydroxymethylpyrimidine-diphosphate:2-(2-carboxy-4-methylthiazol-5-yl)ethyl phosphate 2-methyl-4-aminopyrimidine-5-methenyltransferase (EC 2.5.1.3), encoded by At1g22940.
- Adenosine 5-triphosphate + H+, proton + 4-Amino-5-hydroxymethyl-2-methylpyrimidine → Adenosine 5-diphosphate + 4-Amino-2-methyl-5-(phosphooxymethyl)pyrimidine in the chloroplast. ATP:4-amino-5-hydroxymethyl-2-methylpyrimidine 5-phosphotransferase (EC 2.7.1.49), encoded by At1g22940. Imported from aragem model, gpr from Uniprot
- Adenosine 5-triphosphate + 4-Amino-2-methyl-5-(phosphooxymethyl)pyrimidine → Adenosine 5-diphosphate + 2 H+, proton + 4-Amino-5-hydroxymethyl-2-methylpyrimidine diphosphate in the chloroplast. ATP:4-amino-2-methyl-5-phosphomethylpyrimidine phosphotransferase (EC 2.7.4.7), no gene assigned. Imported from aragem model, gpr from Uniprot
- S-Adenosylmethionine + 5-Aminoimidazole ribonucleotide ⇌ Formate + L-Methionine + H+, proton + 5'-Deoxyadenosine + 4-Amino-2-methyl-5-(phosphooxymethyl)pyrimidine + CO in the chloroplast. 5-amino-1-(5-phospho-D-ribosyl)imidazole formate-lyase (decarboxylating, 4-amino-2-methyl-5-phosphomethylpyrimidine-forming) (EC 4.1.99.17), encoded by At2g29630.
- NAD+ + Glycine + H+, proton + [Protein]-L-cysteine → 3 H2O, water + ADP-5-ethyl-4-methylthiazole-2-carboxylate + Nicotinamide + [Protein]-dehydroalanine in the chloroplast. NAD+:glycine ADP-D-ribosyltransferase (dehydroalanine-producing) (EC 2.4.2.60), encoded by At5g54770.
- H2O, water + Thiamin monophosphate → Orthophosphate + Thiamine in the chloroplast. thiamin monophosphate phosphohydrolase (EC 3.1.3.1, 3.1.3.100, 3.1.3.2), no gene assigned. Imported from aragem model, gpr from Uniprot
- Adenosine 5-triphosphate + Thiamine → Adenosine 5-monophosphate + ThPP, Thiamine pyrophosphate + H+, proton in the chloroplast. ATP:thiamine diphosphotransferase (EC 2.7.6.2), no gene assigned. Evidence and GPR from Uniprot or BRENDA
- H2O, water + ADP-5-ethyl-4-methylthiazole-2-carboxylate ⇌ Adenosine 5-monophosphate + 2 H+, proton + 2-(2-Carboxy-4-methylthiazol-5-yl)ethyl phosphate in the chloroplast. R10711, encoded by At5g54770.
- H+, proton + Hydrosulfide + [Protein]-dehydroalanine → [Protein]-L-cysteine in the chloroplast. unknown reaction; added to make thiamine phostphate biosynthesis possible, no gene assigned.
- H2O, water + ThPP, Thiamine pyrophosphate ⇌ Orthophosphate + H+, proton + Thiamin monophosphate in the chloroplast. thiamin diphosphate phosphohydrolase (EC 3.6.1.15), no gene assigned. Enzyme unknown. Rxn required for thiamine metabolism
- Adenosine 5-triphosphate + Thiamin monophosphate → Adenosine 5-diphosphate + ThPP, Thiamine pyrophosphate in the chloroplast. ATP:thiamin-phosphate phosphotransferase (EC 2.7.4.16), no gene assigned. Evidence and GPR from Uniprot or BRENDA
- H2O, water + Thiamine → H+, proton + 4-Amino-5-hydroxymethyl-2-methylpyrimidine + 5-(2-Hydroxyethyl)-4-methylthiazole in the chloroplast. thiamin hydrolase (EC 3.5.99.2), no gene assigned. Evidence and GPR from Uniprot or BRENDA
- Adenosine 5-triphosphate + 5-(2-Hydroxyethyl)-4-methylthiazole → Adenosine 5-diphosphate + H+, proton + 4-Methyl-5-(2-phosphooxyethyl)thiazole in the chloroplast. ATP:4-methyl-5-(2-hydroxyethyl)thiazole 2-phosphotransferase (EC 2.7.1.50), no gene assigned. Evidence and GPR from Uniprot or BRENDA

Genes: ATCol_0_1G17090, At1g22940, At2g29630, At5g54770